KBase model GCF_000009605.1: genome-scale metabolic model of Buchnera aphidicola str. APS (Acyrthosiphon pisum)

The model has 635 reactions, 666 metabolites and 310 genes. Metabolites by compartment: cytosol 634, extracellular space 32.
The model file names no subsystems; reactions are grouped by the subsystem or pathway that their identifiers have in BiGG, VMH, KEGG or MetaCyc, so a group may be only a fragment of its pathway.

Subsystems (reactions, genes):
- Reactions with no subsystem: 145, 113
- Purine metabolism: 35, 15
- Exchange and demand reactions: 34, 0
- Fatty acid biosynthesis: 26, 4
- Pyrimidine metabolism: 23, 22
- Lipopolysaccharide biosynthesis: 18, 0
- Phenylalanine, tyrosine and tryptophan biosynthesis: 17, 15
- Porphyrin and chlorophyll metabolism: 17, 4
- Transport: 13, 6
- Transport, Inner Membrane: 13, 4
- Glycolysis / Gluconeogenesis: 12, 11
- Terpenoid backbone biosynthesis: 12, 7
- Glycine, serine and threonine metabolism: 12, 8
- Ubiquinone and other terpenoid-quinone biosynthesis: 12, 1
- Cysteine and methionine metabolism: 11, 7
- Histidine metabolism: 10, 8
- Pantothenate and CoA biosynthesis: 10, 6
- Pentose phosphate pathway: 10, 9
- Lipopolysaccharide Biosynthesis / Recycling: 10, 0
- Arginine and proline metabolism: 9, 6
- Riboflavin metabolism: 9, 7
- Valine, leucine and isoleucine biosynthesis: 9, 6
- Lysine biosynthesis: 9, 6
- Alanine, aspartate and glutamate metabolism: 9, 3
- Nicotinate and nicotinamide metabolism: 9, 5
- One carbon pool by folate: 7, 3
- Folate biosynthesis: 7, 3
- Glycerophospholipid metabolism: 6, 0
- Peptidoglycan biosynthesis: 5, 3
- Streptomycin biosynthesis: 5, 1
- Amino sugar and nucleotide sugar metabolism: 5, 4
- Thiamine metabolism: 5, 2
- Cofactor and Prosthetic Group Biosynthesis: 4, 2
- Vitamin B6 metabolism: 4, 3
- Citrate cycle (TCA cycle): 4, 2
- Pyruvate metabolism: 4, 1
- Glutathione metabolism: 3, 4
- Sulfur metabolism: 3, 3
- Alternate Carbon Metabolism: 3, 1
- D-Glutamine and D-glutamate metabolism: 3, 3
- beta-Alanine metabolism: 3, 1
- superpathway of chorismate metabolism: 3, 0
- Cysteine Metabolism: 2, 3
- Methane metabolism: 2, 2
- Taurine and hypotaurine metabolism: 2, 2
- Inositol phosphate metabolism: 2, 1
- Carbon fixation in photosynthetic organisms: 2, 2
- Inorganic Ion Transport and Metabolism: 2, 2
- Propanoate metabolism: 2, 2
- Biotin metabolism: 2, 2
- adenosylcobalamin biosynthesis II (aerobic): 2, 1
- Ascorbate and aldarate metabolism: 2, 0
- Lipid A-core biosynthesis (E. coli K-12): 2, 0
- Valine, leucine and isoleucine degradation: 2, 0
- D-Alanine metabolism: 2, 0
- Fatty Acid Degradation: 2, 0
- (aminomethyl)phosphonate degradation: 1, 1
- Transport, Vacuolar: 1, 0
- Purine and Pyrimidine Biosynthesis: 1, 1
- glycerol degradation I: 1, 1
- Galactose metabolism: 1, 1
- superoxide radicals degradation: 1, 1
- Lysine degradation: 1, 0
- Oxidoreduction of electron transfer metabolites: 1, 13
- rubber biosynthesis: 1, 1
- Fructose and mannose metabolism: 1, 1
- heterolactic fermentation: 1, 1
- ATP biosynthesis: 1, 5
- Oxidative Phosphorylation: 1, 4
- superpathway of cytosolic glycolysis (plants), pyruvate dehydrogenase and TCA cycle: 1, 2
- Nucleotide Metabolism: 1, 1
- superpathway of histidine, purine, and pyrimidine biosynthesis: 1, 1
- Respiration: 1, 1
- sedoheptulose bisphosphate bypass: 1, 1
- pentose phosphate pathway (oxidative branch) I: 1, 1
- Phenylalanine metabolism: 1, 1
- L-lysine biosynthesis I: 1, 0
- Threonine and Lysine Metabolism: 1, 0
- superpathway of purine nucleotides de novo biosynthesis II: 1, 0
- superpathway of (Kdo)2-lipid A biosynthesis: 1, 0
- L-isoleucine degradation I: 1, 0
- Transport, extracellular: 1, 0
- L-leucine degradation I: 1, 0
- Teichoic acid biosynthesis: 1, 0
- Pentose and glucuronate interconversions: 1, 0
- Channel-type facilitator: 1, 0
- Fatty acid synthesis: 1, 0
- Nucleotides and nucleic acids: 1, 0
- Cell Envelope Biosynthesis: 1, 0
- Valine, leucine, and isoleucine metabolism: 1, 0
- superpathway of phospholipid biosynthesis I (bacteria): 1, 0
- Fatty Acid Metabolism: 1, 0
- Citric Acid Cycle: 1, 0
- Glyoxylate and dicarboxylate metabolism: 1, 0
- Biosynthesis of unsaturated fatty acids: 1, 0

Biomass reaction GramNegativeBiomass auto biomass: 35.5403 H2O + 40.1102 ATP + 0.00309647 NAD + 0.00309647 NADP + 0.00309647 CoA + 0.00309647 FAD + 0.00309647 Pyridoxal phosphate + 0.00309647 S-Adenosyl-L-methionine + 0.219088 L-Glutamate + 0.00309647 Heme + 0.00309647 Mn2+ + 0.50987 Glycine + 0.00309647 Zn2+ + 0.427934 L-Alanine + 0.135407 GTP + 0.285438 L-Lysine + 0.200831 L-Aspartate + 0.00309647 GSH + 0.00309647 Sulfate + 0.246697 L-Arginine + 0.0841036 CTP + 0.219088 L-Glutamine + 0.179456 L-Serine + 0.00309647 TPP + 0.00309647 Cu2+ + 0.127801 L-Methionine + 0.0908319 UTP + 0.00309647 Ca2+ + 0.0472019 L-Tryptophan + 0.154519 L-Phenylalanine + 0.120677 L-Tyrosine + 0.0761465 L-Cysteine + 0.00309647 Tetrahydrofolate + 0.00309647 Cl- + 0.375389 L-Leucine + 0.0235882 dATP + 0.00309647 Putrescine + 0.0792636 L-Histidine + 0.184355 L-Proline + 0.200831 L-Asparagine + 0.00309647 Co2+ + 0.352233 L-Valine + 0.211073 L-Threonine + 0.00309647 Calomide + 0.00309647 10-Formyltetrahydrofolate + 0.00309647 K+ + 0.00309647 Riboflavin + 0.00846098 dGTP + 0.00309647 Mg + 0.00309647 Spermidine + 0.241799 L-Isoleucine + 0.00309647 5-Methyltetrahydrofolate + 0.00846098 dCTP + 0.0235882 TTP + 0.00309647 Siroheme + 0.0250106 Bactoprenyl diphosphate + 0.00309647 Fe2+ + 0.00309647 fe3 + 0.00309647 ACP + 0.00309647 2-Demethylmenaquinone 8 + 0.0250106 core oligosaccharide lipid A + 0.00309647 Menaquinone 8 + 0.010648 phosphatidylethanolamine dioctadecanoyl + 0.010648 Phosphatidylglycerol dioctadecanoyl + 0.00309647 Ubiquinone-8 + 0.0250106 Peptidoglycan polymer (n subunits) + 0.010648 Diisoheptadecanoylphosphatidylethanolamine + 0.010648 Dianteisoheptadecanoylphosphatidylethanolamine + 0.010648 Diisoheptadecanoylphosphatidylglycerol + 0.010648 Dianteisoheptadecanoylphosphatidylglycerol + 0.010648 Stearoylcardiolipin (B. subtilis) + 0.010648 Isoheptadecanoylcardiolipin (B. subtilis) + 0.010648 Anteisoheptadecanoylcardiolipin (B. subtilis) + Protein biosynthesis + DNA replication + RNA transcription => 40 ADP + 39.9969 Phosphate + 0.484616 PPi + 40 H+ + 0.00309647 Dimethylbenzimidazole + 0.00309647 Cobinamide + Biomass + 0.00309647 apo-ACP + 0.0250106 Peptidoglycan polymer (n-1 subunits)